I46 (AGStecher/OMM12-Resource): L-asparagine biosynthesis III (tRNA-dependent)
Organism: [Clostridium] innocuum
5 reactions and 4 genes.

1. L-Glutamine amidohydrolase (rxn00189_c0), EC 3.5.1.38, 3.5.1.2
   H2O + L-Glutamine => NH3 + L-Glutamate  (cytosol)
   Genes: QQR26618_1

2. D-Glutamine amidohydrolase (rxn01153_c0), EC 3.5.1.38, 3.5.1.2
   H2O + D-Glutamine => NH3 + D-Glutamate  (cytosol)
   Genes: QQR26618_1

3. L-Aspartate:tRNA(Asp) ligase (AMP-forming) (rxn06936_c0), EC 6.1.1.23
   ATP + L-Aspartate + tRNA(Asp) <=> PPi + H+ + AMP + L-Aspartyl-tRNA(Asp)  (cytosol)
   Genes: QQR26470_1

4. L-Aspartate:tRNAAsn ligase (AMP-forming) (rxn06433_c0), EC 6.1.1.23
   ATP + L-Aspartate + tRNA(Asn) => PPi + H+ + AMP + Asp-tRNA(Asn)  (cytosol)
   Genes: QQR26470_1

5. asparaginyl-tRNA synthase (glutamine-hydrolysing) (rxn90115_c0), EC 6.3.5.6
   2 H2O + ATP + L-Glutamine + Asp-tRNA(Asn) => Phosphate + 2 H+ + ADP + L-Glutamate + L-Asparagine + tRNA(Asn)  (cytosol)
   Genes: QQR25339_1 and QQR25340_1

Genes: QQR26618_1, QQR26470_1, QQR25339_1, QQR25340_1